One subsystem of AGORA2 Salmonella enterica subsp enterica serovar Javiana str CFSAN001992, a genome-scale metabolic model of Salmonella enterica subsp enterica serovar Javiana str CFSAN001992, version 2.01: 180 reactions and 4 genes.

1. 1-hydroxy S-ibuprofen beta-glucuronidase
   1-hydroxy S-ibuprofen-glucuronide + H2O → 1-hydroxy S-ibuprofen + D-glucuronate + H+  (cytosol)
   Genes: 1267753.3.3769_56.peg

2. 1-OH-midazolam-glucuronide beta-glucuronidase
   1-OH-midazolam-glucuronide + H2O → 1-OH-midazolam + D-glucuronate  (cytosol)
   Genes: 1267753.3.3769_56.peg

3. 2-hydroxy-atorvastatin-acyl-glucuronide beta-glucuronidase
   2-hydroxy-atorvastatin-acyl-glucuronide + H2O → 2-hydroxy-atorvastatin-acid / ortho-hydroxy-atorvastatin acid + D-glucuronate + H+  (cytosol)
   Genes: 1267753.3.3769_56.peg

4. 2-hydroxy-atorvastatin-lactone-glucuronide beta-glucuronidase
   2-hydroxy-atorvastatin-lactone-glucuronide + H2O → 2-hydroxy-atorvastatin-lactone / ortho-hydroxy-atorvastatin lactone + D-glucuronate  (cytosol)
   Genes: 1267753.3.3769_56.peg

5. 2-hydroxy-S-ibuprofen beta-glucuronidase
   2-hydroxy S-ibuprofen-glucuronide + H2O → 2-hydroxy-S-ibuprofen + D-glucuronate + H+  (cytosol)
   Genes: 1267753.3.3769_56.peg

6. 2-Hydroxy Carbamazepine Glucuronide beta-glucuronidase
   2-Hydroxy Carbamazepine Glucuronide + H2O → 2-Hydroxycarbamazepine + D-glucuronate  (cytosol)
   Genes: 1267753.3.3769_56.peg

7. 2-Hydroxymetronidazole Glucuronide beta-glucuronidase
   2-Hydroxymetronidazole Glucuronide + H2O → 2-Hydroxymetronidazole + D-glucuronate  (cytosol)
   Genes: 1267753.3.3769_56.peg

8. 3-hydroxy S-ibuprofen beta-glucuronidase
   3-hydroxy S-ibuprofen-glucuronide + H2O → 3-hydroxy S-ibuprofen + D-glucuronate + H+  (cytosol)
   Genes: 1267753.3.3769_56.peg

9. 3-Hydroxy Carbamazepine Glucuronide beta-glucuronidase
   3-Hydroxy Carbamazepine Glucuronide + H2O → 3-Hydroxycarbamazepine + D-glucuronate  (cytosol)
   Genes: 1267753.3.3769_56.peg

10. 3-Hydroxydesloratadine Glucuronide beta-glucuronidase
   3-Hydroxydesloratadine Glucuronide + H2O → 3-Hydroxydesloratadine + D-glucuronate  (cytosol)
   Genes: 1267753.3.3769_56.peg

11. 3-Hydroxy N-Desethylamiodarone Glucuronide (3-Hydroxy_MDEA_Glc) (M15) beta-glucuronidase
   3-Hydroxy N-Desethylamiodarone Glucuronide (3-Hydroxy_MDEA_Glc) (M15) + H2O → 3-Hydroxy N-Desethylamiodarone (3-Hydroxy_MDEA) (M8) + D-glucuronate  (cytosol)
   Genes: 1267753.3.3769_56.peg

12. 3-Hydroxymorphinan O-Glucuronide beta-glucuronidase
   3-Hydroxymorphinan O-Glucuronide + H2O → 3-Hydroxymorphinan + D-glucuronate  (cytosol)
   Genes: 1267753.3.3769_56.peg

13. 4-Dehydroxytempol 1-O-Glucuronide beta-glucuronidase
   4-Dehydroxytempol 1-O-Glucuronide + H2O → 4-Dehydroxytempol + D-glucuronate + H+  (cytosol)
   Genes: 1267753.3.3769_56.peg

14. 4-OH-midazolam-glucuronide beta-glucuronidase
   4-OH-midazolam-glucuronide + H2O → 4-OH-midazolam + D-glucuronate  (cytosol)
   Genes: 1267753.3.3769_56.peg

15. 4-Hydroxydiclofenac Glucuronide beta-glucuronidase
   4-Hydroxydiclofenac Glucuronide + H2O → 4-Hydroxydiclofenac + D-glucuronate + H+  (cytosol)
   Genes: 1267753.3.3769_56.peg

16. 4-Hydroxybenzyl Ketoprofen Glucuronide beta-glucuronidase
   4-Hydroxybenzyl Ketoprofen Glucuronide + H2O → 4-Hydroxybenzyl Ketoprofen + D-glucuronate + H+  (cytosol)
   Genes: 1267753.3.3769_56.peg

17. 4-Hydroxy Levamisole Glucuronide beta-glucuronidase
   4-Hydroxy Levamisole Glucuronide + H2O → 4-Hydroxy Levamisole (M1) + D-glucuronate  (cytosol)
   Genes: 1267753.3.3769_56.peg

18. 4-Hydroxymethamphetamine Glucuronide beta-glucuronidase
   4-Hydroxymethamphetamine Glucuronide + H2O → 4-Hydroxymethamphetamine + D-glucuronate + H+  (cytosol)
   Genes: 1267753.3.3769_56.peg

19. 4-Hydroxypropranolol Glucuronide beta-glucuronidase
   4-Hydroxypropranolol Glucuronide + H2O → 4-Hydroxypropanolol + D-glucuronate  (cytosol)
   Genes: 1267753.3.3769_56.peg

20. 4-Hydroxy Triazolam Glucuronide beta-glucuronidase
   4-Hydroxy Triazolam Glucuronide + H2O → 4-Hydroxytriazolam + D-glucuronate  (cytosol)
   Genes: 1267753.3.3769_56.peg

21. 4-Hydroxyvoriconazole Glucuronide beta-glucuronidase
   4-Hydroxyvoriconazole Glucuronide + H2O → 4-Hydroxyvoriconazole + D-glucuronate + H+  (cytosol)
   Genes: 1267753.3.3769_56.peg

22. Dihydrouracil Dehydrogenase (NADP) (5,6-dihydro-fluorouracil)
   5,6-Dihydro-5-fluorouracil + NADP+ ⇌ 5-Fluorouracil + H+ + NADPH  (cytosol)
   Genes: 1267753.3.86_36.peg

23. 5-hydroxy-fluvastatin-glucuronide beta-glucuronidase
   5-hydroxy-fluvastatin-glucuronide + H2O → 5-hydroxy-fluvastatin + D-glucuronate  (cytosol)
   Genes: 1267753.3.3769_56.peg

24. 5-Hydroxy-Sulfapyridine-O-Glucuronide beta-glucuronidase
   5-Hydroxy-Sulfapyridine-O-Glucuronide + H2O → 5-Hydroxy-Sulfapyridine + D-glucuronate + H+  (cytosol)
   Genes: 1267753.3.3769_56.peg

25. 6-beta-OH-gliclazide-glucuronide beta-glucuronidase
   6-beta-OH-gliclazide-glucuronide + H2O → 6-beta-OH-gliclazide + D-glucuronate  (cytosol)
   Genes: 1267753.3.3769_56.peg

26. 6-hydroxy-fluvastatin-glucuronide beta-glucuronidase
   6-hydroxy-fluvastatin-glucuronide + H2O → 6-hydroxy-fluvastatin + D-glucuronate  (cytosol)
   Genes: 1267753.3.3769_56.peg

27. 7-beta-OH-gliclazide beta-glucuronidase
   7-beta-OH-gliclazide-glucuronide + H2O → 7-beta-OH-gliclazide + D-glucuronate  (cytosol)
   Genes: 1267753.3.3769_56.peg

28. 7-hydroxy-Efavirenz Glucuronide beta-glucuronidase
   7-hydroxy-Efavirenz Glucuronide + H2O → 7-hydroxy-Efavirenz + D-glucuronate + H+  (cytosol)
   Genes: 1267753.3.3769_56.peg

29. 8 14-Dihydroxyefavirenz Glucuronide beta-glucuronidase
   8,14-Dihydroxyefavirenz Glucuronide + H2O → 8,14-Dihydroxyefavirenz + D-glucuronate + H+  (cytosol)
   Genes: 1267753.3.3769_56.peg

30. 8-hydroxy-Efavirenz Glucuronide beta-glucuronidase
   8-hydroxy-Efavirenz Glucuronide + H2O → 8-hydroxy-Efavirenz + D-glucuronate + H+  (cytosol)
   Genes: 1267753.3.3769_56.peg

31. 5-aminosalicylic acid acetylation
   5-Aminosalicylic Acid (Mesalamine) + Acetyl-CoA → N-Acetyl-5-Aminosalicylic Acid + CoA  (cytosol)
   Genes: 1267753.3.757_48.peg

32. Acetaminophen glucuronide beta-glucuronidase
   Acetaminophen glucuronide + H2O → acetaminophen/ paracetamol + D-glucuronate  (cytosol)
   Genes: 1267753.3.3769_56.peg

33. Acetaminophen Glucuronide beta-glucuronidase
   Acetaminophen Glucuronide + H2O → acetaminophen/ paracetamol + D-glucuronate  (cytosol)
   Genes: 1267753.3.3769_56.peg

34. Acetyl 4-Aminobenzoylglycine Glucuronide beta-glucuronidase
   Acetyl 4-Aminobenzoylglycine Glucuronide + H2O → Acetyl 4-Aminobenzoylglycine + D-glucuronate  (cytosol)
   Genes: 1267753.3.3769_56.peg

35. 4-Hydroxyalprazolam Glucuronide beta-glucuronidase
   4-Hydroxyalprazolam Glucuronide + H2O → 4-Hydroxyalprazolam + D-glucuronate  (cytosol)
   Genes: 1267753.3.3769_56.peg

36. Alpha-Hydroxyalprazolam Glucuronide beta-glucuronidase
   Alpha-Hydroxyalprazolam Glucuronide + H2O → Alpha-Hydroxyalprazolam + D-glucuronate  (cytosol)
   Genes: 1267753.3.3769_56.peg

37. Desmethylalfentanil Glucuronide (AM14 Glucuronide) beta-glucuronidase
   Desmethylalfentanil Glucuronide (AM14 Glucuronide) + H2O → Desmethylalfentanil (AM14) + D-glucuronate + H+  (cytosol)
   Genes: 1267753.3.3769_56.peg

38. AM1c-glucuronide (cyclosporine) beta-glucuronidase
   AM1c-glucuronide (cyclosporine) + H2O → AM1c (cyclosporine) + D-glucuronate  (cytosol)
   Genes: 1267753.3.3769_56.peg

39. N-(4-Hydroxyphenyl)Propanamide Glucuronide (AM5 Glucuronide) beta-glucuronidase
   N-(4-Hydroxyphenyl)Propanamide Glucuronide (AM5 Glucuronide) + H2O → N-(4-Hydroxyphenyl)Propanamide (AM5) + D-glucuronate + H+  (cytosol)
   Genes: 1267753.3.3769_56.peg

40. Desmethylnoralfentanil Glucuronide (AM6 Glucuronide) beta-glucuronidase
   Desmethylnoralfentanil Glucuronide (AM6 Glucuronide) + H2O → Desmethylnoralfentanil (AM6) + D-glucuronate + H+  (cytosol)
   Genes: 1267753.3.3769_56.peg

41. Carboxylamiodarone Glucuronide (M19) beta-glucuronidase
   Carboxylamiodarone Glucuronide (M19) + H2O → Carboxylamiodarone (M12) + D-glucuronate + H+  (cytosol)
   Genes: 1267753.3.3769_56.peg

42. Amiodarone Glucuronide (M16) beta-glucuronidase
   Amiodarone Glucuronide (M16) + H2O → Amiodarone + D-glucuronate + H+  (cytosol)
   Genes: 1267753.3.3769_56.peg

43. Amantadine M6 Glucuronide beta-glucuronidase
   Amantadine M6 Glucuronide + H2O → Oxidation Product Of M3 M6 + D-glucuronate  (cytosol)
   Genes: 1267753.3.3769_56.peg

44. 4-Aminobenzoylglycine Glucuronide beta-glucuronidase
   4-Aminobenzoylglycine Glucuronide + H2O → 4-Aminobenzoylglycine + D-glucuronate  (cytosol)
   Genes: 1267753.3.3769_56.peg

45. atorvastatin-acyl-glucuronide / G2 beta-glucuronidase
   atorvastatin-acyl-glucuronide / G2 → atorvastatin-lactone + D-glucuronate  (cytosol)
   Genes: 1267753.3.3769_56.peg

46. atorvastatin-ether-glucuronide -G1 beta-glucuronidase
   atorvastatin-ether-glucuronide -G1 + 2 H2O → atorvastatin-acid + 2 D-glucuronate  (cytosol)
   Genes: 1267753.3.3769_56.peg

47. atorvastatin-lactone-ether-glucuronide / G3 beta-glucuronidase
   atorvastatin-lactone-ether-glucuronide / G3 + H2O → atorvastatin-lactone + D-glucuronate  (cytosol)
   Genes: 1267753.3.3769_56.peg

48. Bis-(P-Hydroxy-Phenyl)-Pyridyl-2-Methane Glucuronide beta-glucuronidase
   Bis-(P-Hydroxy-Phenyl)-Pyridyl-2-Methane Glucuronide + H2O → (Bis-(P-Hydroxyphenyl)-Pyridyl-2-Methane + D-glucuronate + H+  (cytosol)
   Genes: 1267753.3.3769_56.peg

49. BILR M10 beta-glucuronidase
   BILR M10 + H2O → BILR 355 + D-glucuronate + H+  (cytosol)
   Genes: 1267753.3.3769_56.peg

50. BILR M12 beta-glucuronidase
   BILR M12 + H2O → BILR M7 + D-glucuronate + H+  (cytosol)
   Genes: 1267753.3.3769_56.peg

51. BILR M15 beta-glucuronidase
   BILR M15 + H2O → BILR M14 + D-glucuronate + H+  (cytosol)
   Genes: 1267753.3.3769_56.peg

52. BILR M16 beta-glucuronidase
   BILR M16 + H2O → BILR 355 + D-glucuronate + H+  (cytosol)
   Genes: 1267753.3.3769_56.peg

53. Bosentan Glucuronide beta-glucuronidase
   Bosentan Glucuronide + H2O → Bosentan + D-glucuronate + H+  (cytosol)
   Genes: 1267753.3.3769_56.peg

54. Benzoic Acid Glucuronide beta-glucuronidase
   Benzoic Acid Glucuronide + H2O → benzoate + D-glucuronate + H+  (cytosol)
   Genes: 1267753.3.3769_56.peg

55. Chloramphenicol Microbiota nitroreduction, periplasmatic
   Chloramphenicol [periplasm] + H+ [cytosol] + NADPH [cytosol] ⇌ H2O [cytosol] + NADP+ [cytosol] + Nitrosochloramphenicol [periplasm]

56. S-carboxy ibuprofen beta-glucuronidase
   S-carboxy ibuprofen glucuronide + H2O → S-carboxy ibuprofen + D-glucuronate + H+  (cytosol)
   Genes: 1267753.3.3769_56.peg

57. Carbamazepine Glucuronide beta-glucuronidase
   Carbamazepine Glucuronide + H2O → Carbamazepine + D-glucuronate  (cytosol)
   Genes: 1267753.3.3769_56.peg

58. CD6168 Glucuronide beta-glucuronidase
   CD6168 Glucuronide + H2O → CD6168 + D-glucuronate + 2 H+  (cytosol)
   Genes: 1267753.3.3769_56.peg

59. Chloramphenicol 3-Glucuronide beta-glucuronidase
   Chloramphenicol 3-Glucuronide + H2O → Chloramphenicol + D-glucuronate  (cytosol)
   Genes: 1267753.3.3769_56.peg

60. Carboxycelecoxib Glucuronide beta-glucuronidase
   Carboxycelecoxib Glucuronide + H2O → Carboxycelecoxib + D-glucuronate + H+  (cytosol)
   Genes: 1267753.3.3769_56.peg

61. Celecoxib Glucuronide beta-glucuronidase
   Celecoxib Glucuronide + H2O → Celecoxib + D-glucuronate  (cytosol)
   Genes: 1267753.3.3769_56.peg

62. Clopidogrel Acyl-Beta-D-Glucuronide beta-glucuronidase
   Clopidogrel Acyl-Beta-D-Glucuronide + H2O → Clopidogrel Carboxylic Acid + D-glucuronate  (cytosol)
   Genes: 1267753.3.3769_56.peg

63. cerivastatin-M1-glucuronide beta-glucuronidase
   cerivastatin-M1-glucuronide + H2O → cerivastatin-M1 + D-glucuronate  (cytosol)
   Genes: 1267753.3.3769_56.peg

64. cerivastatin-M23-glucuronide beta-glucuronidase
   cerivastatin-M23-glucuronide + H2O → cerivastatin-M23 + D-glucuronate  (cytosol)
   Genes: 1267753.3.3769_56.peg

65. Clonazepam Microbiota nitroreduction, periplasmatic
   Clonazepam [periplasm] + 3 H+ [cytosol] + 3 NADPH [cytosol] ⇌ 7-Aminoclonazepam [periplasm] + 2 H2O [cytosol] + 3 NADP+ [cytosol]

66. Deaminated Amiodarone Glucuronide (M14) beta-glucuronidase
   Deaminated Amiodarone Glucuronide (M14) + H2O → Deaminated Amiodarone (M5) + D-glucuronate  (cytosol)
   Genes: 1267753.3.3769_56.peg

67. Diclofenac Acyl Glucuronide beta-glucuronidase
   Diclofenac Acyl Glucuronide + H2O → Diclofenac + D-glucuronate + H+  (cytosol)
   Genes: 1267753.3.3769_56.peg

68. Di-N-Desethylamiodarone Glucuronide Conjugate (DDEA_Glc) beta-glucuronidase
   Di-N-Desethylamiodarone Glucuronide Conjugate (DDEA_Glc) + H2O → Di-N-Desethylamiodarone (DDEA) + D-glucuronate  (cytosol)
   Genes: 1267753.3.3769_56.peg

69. Desmethylastemozole Glucuronide beta-glucuronidase
   Desmethylastemozole Glucuronide + H2O → Desmethylastemizole + D-glucuronate  (cytosol)
   Genes: 1267753.3.3769_56.peg

70. Digoxin 16-Glucuronide beta-glucuronidase
   Digoxin 16-Glucuronide + H2O → Digoxin + D-glucuronate + H+  (cytosol)
   Genes: 1267753.3.3769_56.peg

71. Deleobuvir Glucuronide beta-glucuronidase
   Deleobuvir Glucuronide + H2O → Deleobuvir + D-glucuronate + 2 H+  (cytosol)
   Genes: 1267753.3.3769_56.peg

72. Donepezil Metabolite M11 beta-glucuronidase
   Donepezil Metabolite M11 + H2O → 6-O-Desmethyldonepezil + D-glucuronate  (cytosol)
   Genes: 1267753.3.3769_56.peg

73. Donepezil Metabolite M12 beta-glucuronidase
   Donepezil Metabolite M12 + H2O → 5-O-Desmethyl Donepezil + D-glucuronate  (cytosol)
   Genes: 1267753.3.3769_56.peg

74. Donepezil Metabolite M13 beta-glucuronidase
   Donepezil Metabolite M13 + H2O → Donepezil Metabolite M9 + D-glucuronate  (cytosol)
   Genes: 1267753.3.3769_56.peg

75. Donepezil Metabolite M14 beta-glucuronidase
   Donepezil Metabolite M14 + H2O → Donepezil Metabolite M9 + D-glucuronate  (cytosol)
   Genes: 1267753.3.3769_56.peg

76. Etravarine Dihydroxylated Glucuronide beta-glucuronidase
   Etravarine Dihydroxylated Glucuronide + H2O → Etravarine Dihydroxylated (M4, M5, M6) + D-glucuronate + H+  (cytosol)
   Genes: 1267753.3.3769_56.peg

77. Dihydroxyvoriconazole Glucuronide beta-glucuronidase
   Dihydroxyvoriconazole Glucuronide + H2O → Dihydroxyvoriconazole + D-glucuronate + H+  (cytosol)
   Genes: 1267753.3.3769_56.peg

78. Dextrorphan O-Glucuronide beta-glucuronidase
   Dextrorphan O-Glucuronide + H2O → Dextrorphan + D-glucuronate + H+  (cytosol)
   Genes: 1267753.3.3769_56.peg

79. Efavirenz Glucuronide beta-glucuronidase
   Efavirenz Glucuronide + H2O → Efavirenz + D-glucuronate + H+  (cytosol)
   Genes: 1267753.3.3769_56.peg

80. Eltrombopag Glucuronide (M2) beta-glucuronidase
   Eltrombopag Glucuronide (M2) + H2O → Eltrombopag + D-glucuronate + H+  (cytosol)
   Genes: 1267753.3.3769_56.peg

81. Eltrombopag M4 (Glucuronide Conjugate) beta-glucuronidase
   Eltrombopag M4 (Glucuronide Conjugate) + H2O → D-glucuronate + H+ + Sb_Y (Intermediate Of M4)  (cytosol)
   Genes: 1267753.3.3769_56.peg

82. Estradiol-17-glucuronide beta-glucuronidase
   17beta-estradiol 3-glucosiduronic acid + H2O → Estradiol c + D-glucuronate + H+  (cytosol)
   Genes: 1267753.3.3769_56.peg

83. Estriol-16-glucuronide beta-glucuronidase
   16-Glucuronide-estriol + H2O → Estriol c + D-glucuronate + H+  (cytosol)
   Genes: 1267753.3.3769_56.peg

84. Estrone-3-glucuronide beta-glucuronidase
   estrone 3-glucosiduronic acid + H2O → Estrone cytosol + D-glucuronate + H+  (cytosol)
   Genes: 1267753.3.3769_56.peg

85. Ezetimibe Glucuronide beta-glucuronidase
   Ezetimibe Glucuronide + H2O → Ezetimibe + D-glucuronate  (cytosol)
   Genes: 1267753.3.3769_56.peg

86. Cytosine Deaminase (5-Fluorocytosine)
   5-Fluorocytosine + H2O + H+ → 5-Fluorouracil + Ammonium  (cytosol)
   Genes: 1267753.3.3557.peg

87. fluvstatin-glucuronide beta-glucuronidase
   fluvstatin-glucuronide + H2O → fluvastatin + D-glucuronate  (cytosol)
   Genes: 1267753.3.3769_56.peg

88. des-isopropyl-dihydro-fluvastatin-tetranor-glucuronide beta-glucuronidase
   des-isopropyl-dihydro-fluvastatin-tetranor-glucuronide + H2O → des-isopropyl-dihydro-fluvastatin-tetranor + D-glucuronate  (cytosol)
   Genes: 1267753.3.3769_56.peg

89. Galantamine Glucuronide beta-glucuronidase
   Galantamine Glucuronide + H2O → D-glucuronate + Galantamine  (cytosol)
   Genes: 1267753.3.3769_56.peg

90. Gemfibrozil 1-O-Beta-Glucuronide beta-glucuronidase
   Gemfibrozil 1-O-Beta-Glucuronide + H2O → D-glucuronate + Gemfibrozil + H+  (cytosol)
   Genes: 1267753.3.3769_56.peg

91. M3 Glucuronide beta-glucuronidase
   M3 Glucuronide + H2O → D-glucuronate + Gemfibrozil M3 (Benzoic Acid Metabolite) + H+  (cytosol)
   Genes: 1267753.3.3769_56.peg

92. M2 Glucuronide beta-glucuronidase
   M2 Glucuronide + H2O → D-glucuronate + Gemfibrozil M2 (Benzyl Alcohol Metabolite) + H+  (cytosol)
   Genes: 1267753.3.3769_56.peg

93. M1 Glucuronide beta-glucuronidase
   M1 Glucuronide + H2O → D-glucuronate + Gemfibrozil M1 (4-Ring Hydroxylated Metabolite) + H+  (cytosol)
   Genes: 1267753.3.3769_56.peg

94. glucuronide-thiomethyl-acetaminophen conjugate beta-glucuronidase
   glucuronide-thiomethyl-acetaminophen conjugate + H2O → D-glucuronate + thiomethyl-conjugate-acetaminophen  (cytosol)
   Genes: 1267753.3.3769_56.peg

95. H+/K+ Gastric/Non-Gastric P-ATPase And ABC ATPase, periplasmatic, EC 3.6.3.10, 3.6.3.12
   ATP [cytosol] + H2O [cytosol] + potassium [periplasm] → ADP [cytosol] + H+ [periplasm] + potassium [cytosol] + phosphate [cytosol]

96. Hesperetin 3 7-Diglucuronide beta-glucuronidase
   H2O + Hesperetin 3,7-Diglucuronide → D-glucuronate + Hesperetin 7-O-Glucuronide (Aglycone Of Hesperidin)  (cytosol)
   Genes: 1267753.3.3769_56.peg

97. Hesperetin 7-O-Glucuronide (Aglycone Of Hesperidin) beta-glucuronidase
   H2O + Hesperetin 7-O-Glucuronide (Aglycone Of Hesperidin) → D-glucuronate + Hesperetin  (cytosol)
   Genes: 1267753.3.3769_56.peg

98. Hesperetin 3 7-Diglucuronide beta-glucuronidase
   H2O + Hesperetin 3,7-Diglucuronide → D-glucuronate + Hesperetin 3-O-Glucuronide (Aglycone Of Hesperidin)  (cytosol)
   Genes: 1267753.3.3769_56.peg

99. Hesperetin 3-O-Glucuronide (Aglycone Of Hesperidin) beta-glucuronidase
   H2O + Hesperetin 3-O-Glucuronide (Aglycone Of Hesperidin) → D-glucuronate + Hesperetin  (cytosol)
   Genes: 1267753.3.3769_56.peg

100. Hesperetin 3-O-Glucuronide 7-Sulfate beta-glucuronidase
   H2O + Hesperetin 3-O-Glucuronide 7-Sulfate → D-glucuronate + H+ + Hesperetin 7-O-Sulfate  (cytosol)
   Genes: 1267753.3.3769_56.peg

101. Hesperetin 7-O-Glucuronide 3-Sulfate beta-glucuronidase
   H2O + Hesperetin 7-O-Glucuronide 3-Sulfate → D-glucuronate + H+ + Hesperetin 3-O-Sulfate  (cytosol)
   Genes: 1267753.3.3769_56.peg

102. ibuprofen acyl glucuronide beta-glucuronidase
   H2O + ibuprofen acyl glucuronide → D-glucuronate + H+ + ibuprofen-S  (cytosol)
   Genes: 1267753.3.3769_56.peg

103. Indomethacin Glucuronide beta-glucuronidase
   H2O + Indomethacin Glucuronide → D-glucuronate + H+ + Indomethacin  (cytosol)
   Genes: 1267753.3.3769_56.peg

104. Indanyl Glucuronide M1 beta-glucuronidase
   H2O + Indanyl Glucuronide M1 → D-glucuronate + H+ + Indinavir  (cytosol)
   Genes: 1267753.3.3769_56.peg

105. 5-aminosalicylic acid acetylation
   Acetyl-CoA + Isoniazid ⇌ N-Acetylisoniazid + CoA  (cytosol)
   Genes: 1267753.3.757_48.peg

106. Isosorbide 5-Mononitrate 2-Beta-D-Glucuronide beta-glucuronidase
   H2O + Isosorbide 5-Mononitrate 2-Beta-D-Glucuronide → D-glucuronate + Isosorbide 5-Mononitrate  (cytosol)
   Genes: 1267753.3.3769_56.peg

107. Ketoprofen Glucuronide beta-glucuronidase
   H2O + Ketoprofen Glucuronide → D-glucuronate + H+ + Ketoprofen (2-(3-Benzoylphenyl)Propionic Acid)  (cytosol)
   Genes: 1267753.3.3769_56.peg

108. Losartan-N1-glucuronide beta-glucuronidase
   H2O + Losartan-N1-glucuronide → D-glucuronate + H+ + Losartan  (cytosol)
   Genes: 1267753.3.3769_56.peg

109. Losartan-M4 (glucuronide derivative) beta-glucuronidase
   H2O + Losartan-M4 (glucuronide derivative) → D-glucuronate + H+ + Losartan-E3174/ losartan-M6  (cytosol)
   Genes: 1267753.3.3769_56.peg

110. Losartan-N2-glucuronide / Losartan-M7 beta-glucuronidase
   H2O + Losartan-N2-glucuronide / Losartan-M7 → D-glucuronate + H+ + Losartan  (cytosol)
   Genes: 1267753.3.3769_56.peg

111. Midazolam-glucuronide beta-glucuronidase
   H2O + Midazolam-Glucuronide → D-glucuronate + H+ + Midazolam  (cytosol)
   Genes: 1267753.3.3769_56.peg

112. Midazolam Glucuronide beta-glucuronidase
   H2O + Midazolam Glucuronide → D-glucuronate + Midazolam  (cytosol)
   Genes: 1267753.3.3769_56.peg

113. Misonidazole Glucuronide beta-glucuronidase
   H2O + Misonidazole Glucuronide → D-glucuronate + Misonidazole  (cytosol)
   Genes: 1267753.3.3769_56.peg

114. Morphine 3-Glucuronide beta-glucuronidase
   H2O + Morphine 3-Glucuronide → D-glucuronate + H+ + Morphine  (cytosol)
   Genes: 1267753.3.3769_56.peg

115. Morphine 6-Glucuronide beta-glucuronidase
   H2O + Morphine 6-Glucuronide → D-glucuronate + H+ + Morphine  (cytosol)
   Genes: 1267753.3.3769_56.peg

116. Metronidazole Beta-D-Glucuronide beta-glucuronidase
   H2O + Metronidazole Beta-D-Glucuronide → D-glucuronate + Metronidazole  (cytosol)
   Genes: 1267753.3.3769_56.peg

117. Nisoldipine (M5) Glucuronide beta-glucuronidase
   H2O + Nisoldipine (M5) Glucuronide → D-glucuronate + H+ + Nisoldipine (M5)  (cytosol)
   Genes: 1267753.3.3769_56.peg

118. Norverapamil Glucuronide beta-glucuronidase
   H2O + H+ + Norverapamil Glucuronide → D-glucuronate + Norverapamil  (cytosol)
   Genes: 1267753.3.3769_56.peg

119. beta-glucuronidase reaction product export Norverapamil, periplasmatic
   Norverapamil [cytosol] → Norverapamil [periplasm]

120. Nitrazepam Microbiota nitroreduction, periplasmatic
   3 H+ [periplasm] + 3 NADPH [cytosol] + Nitrazepam, Benzalin, Neozepam [periplasm] ⇌ 7-Amino Nitrozepam [periplasm] + 2 H2O [periplasm] + 3 NADP+ [cytosol]

121. N-Hydroxylated Phenacetin Glucuronide beta-glucuronidase
   N-Hydroxylated Phenacetin Glucuronide + H2O → N-Hydroxylated Phenacetin + D-glucuronate  (cytosol)
   Genes: 1267753.3.3769_56.peg

122. O-Desmethylepigalantamine Glucuronide beta-glucuronidase
   H2O + O-Desmethylepigalantamine Glucuronide → D-glucuronate + O-Desmethylepigalantamine  (cytosol)
   Genes: 1267753.3.3769_56.peg

123. O-Desmethylgalantamine Glucuronide beta-glucuronidase
   H2O + O-Desmethylgalantamine Glucuronide → D-glucuronate + O-Desmethylgalantamine  (cytosol)
   Genes: 1267753.3.3769_56.peg

124. Etravarine Monohydroxylated Glucuronide (M7) beta-glucuronidase
   H2O + Etravarine Monohydroxylated Glucuronide (M7) → D-glucuronate + H+ + Etravarine Monohydroxylated (M1, M2, M3)  (cytosol)
   Genes: 1267753.3.3769_56.peg

125. Phenobarbital O-Glucuronide beta-glucuronidase
   H2O + Phenobarbital O-Glucuronide → D-glucuronate + P-Hydroxyphenobarbital  (cytosol)
   Genes: 1267753.3.3769_56.peg

126. 3-(3-Hydroxyphenyl)Propionate Glucuronide beta-glucuronidase
   H2O + 3-(3-Hydroxyphenyl)Propionate Glucuronide → D-glucuronate + p-hydroxyphenylpropionic acid  (cytosol)
   Genes: 1267753.3.3769_56.peg

127. Phenacetin Glucuronide beta-glucuronidase
   H2O + Phenacetin Glucuronide → N-Hydroxylated Phenacetin + D-glucuronate  (cytosol)
   Genes: 1267753.3.3769_56.peg

128. Probenecid Acyl Beta-D-Glucuronide beta-glucuronidase
   H2O + Probenecid Acyl Beta-D-Glucuronide → D-glucuronate + H+ + Probenecid  (cytosol)
   Genes: 1267753.3.3769_56.peg

129. Prontosil Glucuronide beta-glucuronidase
   H2O + Prontosil Glucuronide → D-glucuronate + Prontosil  (cytosol)
   Genes: 1267753.3.3769_56.peg

130. Propranolol Glucuronide beta-glucuronidase
   H2O + Propranolol Glucuronide → D-glucuronate + Propranolol  (cytosol)
   Genes: 1267753.3.3769_56.peg

131. Paroxetine Mii Glucuronide beta-glucuronidase
   H2O + Paroxetine Mii Glucuronide → D-glucuronate + H+ + Paroxetine Mii  (cytosol)
   Genes: 1267753.3.3769_56.peg

132. Paroxetine Mi Glucuronide beta-glucuronidase
   H2O + Paroxetine Mi Glucuronide → D-glucuronate + H+ + Paroxetine Mi  (cytosol)
   Genes: 1267753.3.3769_56.peg

133. pitavastatin-glucuronide beta-glucuronidase
   2 H2O + pitavastatin-glucuronide → 2 D-glucuronate + 2 H+ + pitavastatin  (cytosol)
   Genes: 1267753.3.3769_56.peg

134. pravastatin glucuronide beta-glucuronidase
   H2O + pravastatin glucuronide → D-glucuronate + pravastatin  (cytosol)
   Genes: 1267753.3.3769_56.peg

135. Lactam N-Glucuronide Of R406 beta-glucuronidase
   H2O + Lactam N-Glucuronide Of R406 → D-glucuronate + H+ + R406  (cytosol)
   Genes: 1267753.3.3769_56.peg

136. Glucuronide R529 beta-glucuronidase
   H2O + Glucuronide R529 → D-glucuronate + H+ + R529  (cytosol)
   Genes: 1267753.3.3769_56.peg

137. Regorafenib-glucuronide beta-glucuronidase
   H2O + regorafenib-N-ß-glucuronide → D-glucuronate + H+ + Regorafenib  (cytosol)
   Genes: 1267753.3.3769_56.peg

138. Repaglinide Acyl-Beta-D-Glucuronide beta-glucuronidase
   H2O + Repaglinide Acyl-Beta-D-Glucuronide → D-glucuronate + H+ + Repaglinide  (cytosol)
   Genes: 1267753.3.3769_56.peg

139. SKF 104557 Carbamyl Glucuronide beta-glucuronidase
   H2O + SKF 104557 Carbamyl Glucuronide → CO2 + D-glucuronate + H+ + SKF 104557 (N-Despropyl Ropinirole)  (cytosol)
   Genes: 1267753.3.3769_56.peg

140. SKF 96990 Glucuronide beta-glucuronidase
   H2O + SKF 96990 Glucuronide → D-glucuronate + SKF 96990  (cytosol)
   Genes: 1267753.3.3769_56.peg

141. SKF 89124 Glucuronide beta-glucuronidase
   H2O + SKF 89124 Glucuronide → D-glucuronate + Hydroxy Ropinirole  (cytosol)
   Genes: 1267753.3.3769_56.peg

142. rosuvastatin-glucuronide beta-glucuronidase
   2 H2O + rosuvastatin-glucuronide → 2 D-glucuronate + 2 H+ + rosuvastatin  (cytosol)
   Genes: 1267753.3.3769_56.peg

143. R-6-Hydroxywarfarin Glucuronate beta-glucuronidase
   R-6-Hydroxywarfarin Glucuronate + H2O → R-6-Hydroxywarfarin + D-glucuronate + 2 H+  (cytosol)
   Genes: 1267753.3.3769_56.peg

144. R-7-Hydroxy Warfarin Glucuronate beta-glucuronidase
   R-7-Hydroxy Warfarin Glucuronate + H2O → R-7-Hydroxywarfarin + D-glucuronate + 2 H+  (cytosol)
   Genes: 1267753.3.3769_56.peg

145. R-8-Hydroxywarfarin Glucuronate beta-glucuronidase
   R-8-Hydroxywarfarin Glucuronate + H2O → R-8-Hydroxywarfarin + D-glucuronate + 2 H+  (cytosol)
   Genes: 1267753.3.3769_56.peg

146. SCH 488128 beta-glucuronidase
   H2O + SCH 488128 → Ezetimibe + D-glucuronate  (cytosol)
   Genes: 1267753.3.3769_56.peg

147. SCH 57871 Glucuronide beta-glucuronidase
   H2O + SCH 57871 Glucuronide → D-glucuronate + SCH 57871  (cytosol)
   Genes: 1267753.3.3769_56.peg

148. Nw 1689 Acyl Glucuronide beta-glucuronidase
   H2O + Nw 1689 Acyl Glucuronide → D-glucuronate + H+ + Nw 1689 (N-Dealkylated Safinamide)  (cytosol)
   Genes: 1267753.3.3769_56.peg

149. Sulfathiazole Glucuronide beta-glucuronidase
   H2O + Sulfathiazole Glucuronide → D-glucuronate + Sulfathiazole  (cytosol)
   Genes: 1267753.3.3769_56.peg

150. simvastatin-acyl-glucuronide beta-glucuronidase
   H2O + simvastatin-acyl-glucuronide → D-glucuronate + H+ + simvastatin dihydroxy acid form  (cytosol)
   Genes: 1267753.3.3769_56.peg

151. 2-Sulfamoylacetylphenol Glucuronide beta-glucuronidase
   H2O + 2-Sulfamoylacetylphenol Glucuronide → D-glucuronate + H+ + 2-Sulfamoylacetylphenol  (cytosol)
   Genes: 1267753.3.3769_56.peg

152. SN38 glucuronide beta-glucuronidase
   H2O + SN38 glucuronide → D-glucuronate + H+ + SN-38  (cytosol)
   Genes: 1267753.3.3769_56.peg

153. Sulfinpyrazone Glucuronide beta-glucuronidase
   H2O + Sulfinpyrazone Glucuronide → D-glucuronate + Sulfinpyrazone  (cytosol)
   Genes: 1267753.3.3769_56.peg

154. Sulfinpyrazone Sulfone Glucuronide beta-glucuronidase
   H2O + Sulfinpyrazone Sulfone Glucuronide → D-glucuronate + Sulfinpyrazone Sulfone  (cytosol)
   Genes: 1267753.3.3769_56.peg

155. Sitagliptin M3 (Ether Glucuronide Conjugate Of A Hydroxylated Derivative) beta-glucuronidase
   H2O + Sitagliptin M3 (Ether Glucuronide Conjugate Of A Hydroxylated Derivative) → D-glucuronate + Sitagliptin  (cytosol)
   Genes: 1267753.3.3769_56.peg

156. Sitagliptin M4 (N-Carbomyl Glucuronide Conjugate) beta-glucuronidase
   H2O + H+ + Sitagliptin M4 (N-Carbomyl Glucuronide Conjugate) → CO2 + D-glucuronate + Sitagliptin  (cytosol)
   Genes: 1267753.3.3769_56.peg

157. S-4-Hydroxywarfarin Glucuronate beta-glucuronidase
   S-4-Hydroxywarfarin Glucuronate + H2O → S-4-Hydroxywarfarin + D-glucuronate + 2 H+  (cytosol)
   Genes: 1267753.3.3769_56.peg

158. S-6-Hydroxywarfarin Glucuronate beta-glucuronidase
   S-6-Hydroxywarfarin Glucuronate + H2O → S-6-Hydroxywarfarin + D-glucuronate + 2 H+  (cytosol)
   Genes: 1267753.3.3769_56.peg

159. N-(2-Methyl-3-Chlorophenyl)-Anthranilic Acid beta-glucuronidase
   H2O + N-(2-Methyl-3-Chlorophenyl)-Anthranilic Acid → D-glucuronate + H+ + Tolfenamic Acid  (cytosol)
   Genes: 1267753.3.3769_56.peg

160. Troglitazone Glucuronide beta-glucuronidase
   H2O + Troglitazone Glucuronide → D-glucuronate + Troglitazone  (cytosol)
   Genes: 1267753.3.3769_56.peg

161. NAD(P) transhydrogenase, periplasmatic, EC 1.6.1.1
   2 H+ [periplasm] + NADH [cytosol] + NADP+ [cytosol] → 2 H+ [cytosol] + NAD+ [cytosol] + NADPH [cytosol]

162. N-(2-Hydroxymethyl-3-Chlorophenyl)-Anthranilic Acid beta-glucuronidase
   H2O + N-(2-Hydroxymethyl-3-Chlorophenyl)-Anthranilic Acid → D-glucuronate + H+ + Tolfenamic Acid 2  (cytosol)
   Genes: 1267753.3.3769_56.peg

163. N-(2-Hydroxymethyl-3-Chloro-4-Hydroxyphenyl)-Anthranilic Acid beta-glucuronidase
   H2O + N-(2-Hydroxymethyl-3-Chloro-4-Hydroxyphenyl)-Anthranilic Acid → D-glucuronate + H+ + Tolfenamic Acid 2A  (cytosol)
   Genes: 1267753.3.3769_56.peg

164. N-(2-Formyl-3-Chlorophenyl) Anthranilic Acid beta-glucuronidase
   H2O + N-(2-Formyl-3-Chlorophenyl) Anthranilic Acid → D-glucuronate + H+ + Tolfenamic Acid 3  (cytosol)
   Genes: 1267753.3.3769_56.peg

165. Tolfenamic Acid M4A beta-glucuronidase
   H2O + Tolfenamic Acid M4A → D-glucuronate + H+ + Tolfenamic Acid 1A  (cytosol)
   Genes: 1267753.3.3769_56.peg

166. N-(2-Methyl-3- Chloro-4-Hydroxyphenyl)-Anthranilic Acid beta-glucuronidase
   H2O + N-(2-Methyl-3- Chloro-4-Hydroxyphenyl)-Anthranilic Acid → D-glucuronate + H+ + Tolfenamic Acid 1A  (cytosol)
   Genes: 1267753.3.3769_56.peg

167. Tolfenamic Acid M5A beta-glucuronidase
   H2O + Tolfenamic Acid M5A → D-glucuronate + Tolfenamic Acid 1B  (cytosol)
   Genes: 1267753.3.3769_56.peg

168. Tolfenamic Acid M5B beta-glucuronidase
   H2O + Tolfenamic Acid M5B → D-glucuronate + N-(2-Methyl-3-Chloro-5-Hydroxyphenyl)-Anthranilic Acid  (cytosol)
   Genes: 1267753.3.3769_56.peg

169. N-(2-Methyl-3-Chloro-5-Hydroxyphenyl)-Anthranilic Acid beta-glucuronidase
   H2O + N-(2-Methyl-3-Chloro-5-Hydroxyphenyl)-Anthranilic Acid → D-glucuronate + H+ + Tolfenamic Acid 1B  (cytosol)
   Genes: 1267753.3.3769_56.peg

170. N-(2-Carboxy-3-Chlorophenyl)-Anthranilic Acid beta-glucuronidase
   H2O + N-(2-Carboxy-3-Chlorophenyl)-Anthranilic Acid → D-glucuronate + H+ + Tolfenamic Acid 4  (cytosol)
   Genes: 1267753.3.3769_56.peg

171. N-(2-Methyl-3-Chloro-4-Metoxyphenyl)-Anthranilic Acid beta-glucuronidase
   H2O + N-(2-Methyl-3-Chloro-4-Metoxyphenyl)-Anthranilic Acid → D-glucuronate + H+ + Tolfenamic Acid 1X  (cytosol)
   Genes: 1267753.3.3769_56.peg

172. Telmisartan Glucuronide beta-glucuronidase
   H2O + Telmisartan Glucuronide → D-glucuronate + H+ + Telmisartan  (cytosol)
   Genes: 1267753.3.3769_56.peg

173. Tolcapone N-Acetyl Amino Glucuronide beta-glucuronidase
   H2O + Tolcapone N-Acetyl Amino Glucuronide → D-glucuronate + Tolcapone N-Acetyl Amino Metabolite  (cytosol)
   Genes: 1267753.3.3769_56.peg

174. Tolcapone Amine Glucuronide beta-glucuronidase
   H2O + Tolcapone Amine Glucuronide → D-glucuronate + Tolcapone Amine Derivative  (cytosol)
   Genes: 1267753.3.3769_56.peg

175. Tolcapone 3-Beta-D-Glucuronide beta-glucuronidase
   H2O + Tolcapone 3-Beta-D-Glucuronide → D-glucuronate + Tolcapone  (cytosol)
   Genes: 1267753.3.3769_56.peg

176. Tempol 1-O-Glucuronide And 4-O-Glucoside beta-glucuronidase
   H2O + Tempol 1-O-Glucuronide And 4-O-Glucoside → D-glucuronate + H+ + Tempol 4-O-Glucoside  (cytosol)
   Genes: 1267753.3.3769_56.peg

177. Tempol 4-O-Glucuronide beta-glucuronidase
   H2O + Tempol 4-O-Glucuronide → D-glucuronate + H+ + Tempol Hydroxylamine  (cytosol)
   Genes: 1267753.3.3769_56.peg

178. thiomethyl-sulphoxide-acetaminophen-glucuronide beta-glucuronidase
   H2O + thiomethyl-sulphoxide-acetaminophen-glucuronide → D-glucuronate + thiomethyl-sulphoxide-conjugate-acetaminophen  (cytosol)
   Genes: 1267753.3.3769_56.peg

179. Eltrombopag M3 (Glucuronide Conjugate) beta-glucuronidase
   2 S-Adenosyl-L-homocysteine + Eltrombopag M3 (Glucuronide Conjugate) + 4 H+ + 2 NADH → 2 S-Adenosyl-L-methionine + D-glucuronate + 2 NAD+ + Sb-611855 (Intermediate Of M3)  (cytosol)
   Genes: 1267753.3.3769_56.peg

180. glucuronide-conjugate of 3-methoxy-acetaminophen beta-glucuronidase
   S-Adenosyl-L-methionine + glucuronide-conjugate of 3-methoxy-acetaminophen + H2O → 3-methoxy-acetaminophen + S-Adenosyl-L-homocysteine + D-glucuronate + H+  (cytosol)
   Genes: 1267753.3.3769_56.peg

Genes: 1267753.3.3769_56.peg, 1267753.3.86_36.peg, 1267753.3.757_48.peg, 1267753.3.3557.peg

Subsystem: Drug metabolism